Pentose phosphate pathway in Yersinia enterocolitica serotype O:8 / biotype 1B (strain 8081)
Subsystem of Path2Models BMID000000141008, a genome-scale metabolic model of Yersinia enterocolitica serotype O:8 / biotype 1B (strain 8081). It holds 27 reactions and 29 genes.
The model assigns no subsystems; reactions are grouped by the KEGG pathway of their KEGG reaction, so a group may be only a fragment of its pathway. Arrows are two-way because the pipeline did not curate directions.

1. D-fructose-1,6-bisphosphate D-glyceraldehyde-3-phosphate-lyase (glycerone-phosphate-forming), EC 4.1.2.13
   D-fructofuranose 1,6-bisphosphate(4-) <=> D-glyceraldehyde 3-phosphate + glycerone phosphate  (intracellular)
   Genes: YE3413
   KEGG R01068, R01070

2. 2-dehydro-3-deoxy-D-gluconate-6-phosphate D-glyceraldehyde-3-phosphate-lyase, EC 4.1.2.-, 4.1.2.14
   pyruvate + D-glyceraldehyde 3-phosphate <=> 2-dehydro-3-deoxy-6-phosphonato-D-gluconate(3-)  (intracellular)
   Genes: YE2382
   KEGG R05605

3. ATP:2-dehydro-3-deoxy-D-gluconate 6-phosphotransferase, EC 2.7.1.45
   H(+) + 2-dehydro-3-deoxy-6-phosphonato-D-gluconate(3-) + ADP <=> ATP + 2-dehydro-3-deoxy-D-gluconate  (intracellular)
   Genes: YE4065
   KEGG R01541

4. 6-Phospho-D-gluconate hydro-lyase(2-dehydro-3-deoxy-6-phospho-D-gluconate-forming), EC 4.2.1.12
   H2O + 2-dehydro-3-deoxy-6-phosphonato-D-gluconate(3-) <=> 6-phosphonatooxy-D-gluconate  (intracellular)
   Genes: YE1368
   KEGG R02036

5. 6-phospho-D-gluconate:NADP+ 2-oxidoreductase (decarboxylating), EC 1.1.1.-, 1.1.1.44
   CO(2) + D-ribulose 5-phosphate(2-) + NADPH <=> 6-phosphonatooxy-D-gluconate + NADP(+)  (intracellular)
   Genes: YE2773
   KEGG R01528

6. 6-Phospho-D-glucono-1,5-lactone lactonohydrolase, EC 3.1.1.31
   H2O + 6-O-phosphono-D-glucono-1,5-lactone <=> H(+) + 6-phosphonatooxy-D-gluconate  (intracellular)
   Genes: YE2909
   KEGG R02035

7. ATP:D-Gluconate 6-phosphotransferase, EC 2.7.1.12
   H(+) + 6-phosphonatooxy-D-gluconate + ADP <=> ATP + D-gluconate  (intracellular)
   Genes: YE1362 or YE4020
   KEGG R01737

8. D-gluconate:NADP+ 2-oxidoreductase, EC 1.1.1.215
   H(+) + 2-dehydro-D-gluconate + NADPH <=> D-gluconate + NADP(+)  (intracellular)
   Genes: YE4159
   KEGG R01739

9. D-Gluconate:(acceptor) 2-oxidoreductase, EC 1.1.99.3
   H(+) + D-gluconate + FAD <=> H(+) + FADH2 + 2-dehydro-D-gluconate  (intracellular)
   Genes: YE4159
   KEGG R01741

10. D-glucose-6-phosphate:NADP+ 1-oxidoreductase, EC 1.1.1.49
   H(+) + 6-O-phosphono-D-glucono-1,5-lactone + NADPH <=> NADP(+) + beta-D-glucose 6-phosphate(2-)  (intracellular)
   Genes: YE2383
   KEGG R00835, R02736

11. alpha-D-Glucose 6-phosphate ketol-isomerase, EC 5.1.3.15, 5.3.1.9
   alpha-D-glucose 6-phosphate(2-) <=> beta-D-glucose 6-phosphate(2-)  (intracellular)
   Genes: YE3870 or YE2269
   KEGG R02739

12. 2-deoxy-D-ribose-5-phosphate acetaldehyde-lyase (D-glyceraldehyde-3-phosphate-forming), EC 4.1.2.4
   D-glyceraldehyde 3-phosphate + acetaldehyde <=> 2-deoxy-D-ribofuranose 5-phosphate(2-)  (intracellular)
   Genes: YE0570 or YE1475
   KEGG R01066

13. R02750, EC 2.7.1.15
   H(+) + 2-deoxy-D-ribofuranose 5-phosphate(2-) + ADP <=> ATP + Deoxyribose  (intracellular)
   Genes: YE0012 or YE2067
   KEGG R02750

14. 2-deoxy-D-ribose 1-phosphate 1,5-phosphomutase, EC 5.4.2.7
   2-deoxy-alpha-D-ribose 1-phosphate(2-) <=> 2-deoxy-D-ribofuranose 5-phosphate(2-)  (intracellular)
   Genes: YE0572
   KEGG R02749

15. Sedoheptulose-7-phosphate:D-glyceraldehyde-3-phosphate glycolaldehyde transferase, EC 2.2.1.1
   sedoheptulose 7-phosphate(2-) + D-glyceraldehyde 3-phosphate <=> D-xylulose 5-phosphate(2-) + D-ribose 5-phosphate  (intracellular)
   Genes: YE0822 or YE0823 or YE3416
   KEGG R01641

16. ATP:D-ribose-5-phosphate diphosphotransferase, EC 2.7.6.1
   H(+) + AMP + 5-phosphoribosyl diphosphate <=> ATP + D-ribose 5-phosphate  (intracellular)
   Genes: YE2435
   KEGG R01049

17. D-Ribose 1,5-phosphomutase, EC 5.4.2.2, 5.4.2.7
   alpha-D-ribose 1-phosphate(2-) <=> D-ribose 5-phosphate  (intracellular)
   Genes: YE0572 or YE2967
   KEGG R01057

18. ATP:D-ribose 5-phosphotransferase, EC 2.7.1.15
   H(+) + ADP + D-ribose 5-phosphate <=> ATP + beta-D-ribose  (intracellular)
   Genes: YE0012 or YE2067
   KEGG R01051

19. D-ribose-5-phosphate aldose-ketose-isomerase, EC 5.3.1.20, 5.3.1.6
   D-ribulose 5-phosphate(2-) <=> D-ribose 5-phosphate  (intracellular)
   Genes: YE3401
   KEGG R01056

20. D-Ribulose-5-phosphate 3-epimerase, EC 5.1.3.1
   D-xylulose 5-phosphate(2-) <=> D-ribulose 5-phosphate(2-)  (intracellular)
   Genes: YE3971
   KEGG R01529

21. D-Fructose 6-phosphate:D-glyceraldehyde-3-phosphate glycolaldehyde transferase, EC 2.2.1.1
   D-xylulose 5-phosphate(2-) + D-erythrose 4-phosphate(2-) <=> D-glyceraldehyde 3-phosphate + beta-D-fructofuranose 6-phosphate(2-)  (intracellular)
   Genes: YE0822 or YE0823 or YE3416
   KEGG R01067, R01830

22. sedoheptulose-7-phosphate:D-glyceraldehyde-3-phosphate glyceronetransferase, EC 2.2.1.2
   D-erythrose 4-phosphate(2-) + beta-D-fructofuranose 6-phosphate(2-) <=> sedoheptulose 7-phosphate(2-) + D-glyceraldehyde 3-phosphate  (intracellular)
   Genes: YE0604
   KEGG R01827, R08575

23. ATP:D-fructose-6-phosphate 1-phosphotransferase, EC 2.7.1.11
   H(+) + D-fructofuranose 1,6-bisphosphate(4-) + ADP <=> ATP + beta-D-fructofuranose 6-phosphate(2-)  (intracellular)
   Genes: YE0089 or YE0098 or YE0410
   KEGG R00756, R04779

24. D-Fructose-1,6-bisphosphate 1-phosphohydrolase, EC 3.1.3.11
   H2O + D-fructofuranose 1,6-bisphosphate(4-) <=> beta-D-fructofuranose 6-phosphate(2-) + phosphate  (intracellular)
   Genes: YE0098 or YE0410 or YE0089
   KEGG R00762, R04780

25. alpha-D-Glucose 6-phosphate ketol-isomerase, EC 5.3.1.9
   beta-D-fructofuranose 6-phosphate(2-) <=> alpha-D-glucose 6-phosphate(2-)  (intracellular)
   Genes: YE3870
   KEGG R02740

26. ADP:D-fructose-6-phosphate 1-phosphotransferase, EC 2.7.1.146
   H(+) + AMP + D-fructofuranose 1,6-bisphosphate(4-) <=> ADP + beta-D-fructofuranose 6-phosphate(2-)  (intracellular)
   Genes: YE0089 or YE0098 or YE0410
   KEGG R05805, R09084

27. ATP:ribose-1,5-bisphosphate phosphotransferase, EC 2.7.4.23
   5-phosphoribosyl diphosphate + ADP <=> ATP + alpha-D-ribose 1,5-bisphosphate  (intracellular)
   Genes: YE0470
   KEGG R06836

Genes: YE3413, YE0089, YE0098, YE0410, YE3870, YE2269, YE0470, YE2382, YE0012, YE2067, YE0572, YE0570, YE1475, YE2435, YE2967, YE0822, YE0823, YE3416, YE3401, YE3971, YE2773, YE2909, YE2383, YE4065, YE1368, YE1362, YE4020, YE0604, YE4159